Bacteria_sp_5 (MetabioinfomicsLab/Sanguineti_2025_code): seed.pwy30
Organism: an organism or community that the file does not name
8 reactions and 7 genes.

- NH3 + Chorismate => H2O + H+ + Pyruvate + Anthranilate in the cytosol. chorismate pyruvate-lyase (amino-accepting; anthranilate-forming) (EC 4.1.3.27), encoded by mca_mca_bin_89263_contig_24872_3013_4485 and mca_mca_bin_89263_contig_24872_4491_5045.
- Anthranilate + PRPP => PPi + H+ + N-5-phosphoribosyl-anthranilate in the cytosol. N-(5-Phospho-D-ribosyl)anthranilate:pyrophosphate phosphoribosyl-transferase (EC 2.4.2.18), encoded by mca_mca_bin_89263_contig_166316_11_958.
- L-Glutamine + Chorismate => H+ + Pyruvate + L-Glutamate + Anthranilate in the cytosol. Chorismate pyruvate-lyase (amino-accepting) (EC 4.1.3.27), encoded by mca_mca_bin_89263_contig_24872_3013_4485 and mca_mca_bin_89263_contig_24872_4491_5045.
- L-Glutamine + Chorismate <=> L-Glutamate + ADC in the cytosol. chorismate:L-glutamine aminotransferase (EC 2.6.1.85, 6.3.5.8), encoded by mca_mca_bin_89263_contig_24872_3013_4485 and mca_mca_bin_89263_contig_24872_4491_5048.
- H+ + 1-(2-carboxyphenylamino)-1-deoxyribulose 5-phosphate => H2O + CO2 + Indoleglycerol phosphate in the cytosol. 1-(2-Carboxyphenylamino)-1-deoxy-D-ribulose-5-phosphate carboxy-lyase(cyclizing) (EC 4.1.1.48), encoded by mca_mca_bin_89263_contig_52742_1493_753.
- Indoleglycerol phosphate <=> indol + Glyceraldehyde3-phosphate in the cytosol. (1S,2R)-1-C-(indol-3-yl)glycerol 3-phosphate D-glyceraldehyde-3-phosphate-lyase (EC 4.2.1.20), encoded by mca_mca_bin_89263_contig_178666_1022_309 and mca_mca_bin_89263_contig_178666_2251_1076.
- L-Serine + indol => H2O + L-Tryptophan in the cytosol. L-serine hydro-lyase (adding indole; L-tryptophan-forming) (EC 4.2.1.20), encoded by mca_mca_bin_89263_contig_178666_1022_309 and mca_mca_bin_89263_contig_178666_2251_1076.
- L-Serine + Indoleglycerol phosphate => H2O + L-Tryptophan + Glyceraldehyde3-phosphate in the cytosol. L-serine hydro-lyase [adding 1-C-(indol-3-yl)glycerol 3-phosphate; L-tryptophan and glyceraldehyde-3-phosphate-forming] (EC 4.2.1.20), encoded by mca_mca_bin_89263_contig_178666_1022_309 and mca_mca_bin_89263_contig_178666_2251_1076.

Genes: mca_mca_bin_89263_contig_178666_1022_309, mca_mca_bin_89263_contig_178666_2251_1076, mca_mca_bin_89263_contig_24872_3013_4485, mca_mca_bin_89263_contig_24872_4491_5045, mca_mca_bin_89263_contig_166316_11_958, mca_mca_bin_89263_contig_24872_4491_5048, mca_mca_bin_89263_contig_52742_1493_753